GDP-mannosebiosynthesisI in an organism or community that the file does not name
Subsystem of PlantCoreMetabolism v2.1.0 (corihart/Thesis_code), a genome-scale metabolic model of an organism or community that the file does not name. It holds 4 reactions.

1. 2.7.7.13-RXN:Mannose-1-phosphate guanylyltransferase (2.7.7.13_RXN_c)
   MANNOSE-1P + GTP + 0.35 H+ -> GDP-MANNOSE + PPi  (cytoplasm)

2. PGLUCISOM-RXN:Glucose-6-phosphate isomerase (PGLUCISOM_RXN_c), EC 5.3.1.9
   GLC-6-P <-> FRUCTOSE-6P  (cytoplasm)

3. MANNPISOM-RXN:Mannose-6-phosphate isomerase (MANNPISOM_RXN_c), EC 5.3.1.8
   FRUCTOSE-6P <-> MANNOSE-6P  (cytoplasm)

4. PGLUCISOM-RXN:Glucose-6-phosphate isomerase (PGLUCISOM_RXN_p), EC 5.3.1.9
   GLC-6-P <-> FRUCTOSE-6P  (plastid)